Lactobacillus sp. UMNPBX7 (Tjmoutinho/Lactobacillus): Exchange and demand reactions
Organism: Lactobacillus sp. UMNPBX7
80 reactions.

Boundary reactions, extracellular, both ways: H+; L-methionine R-oxide; Pb; Glycine; Salicin; Cd2+; GLUM; D-Fructose; H2O; L-Glutamate; Na+; Cu2+; D-Mannitol; GLCN; NH3; L-Arginine; Ornithine; Fe2+; Maltose; Glycerol; Phosphate; L-Methionine; Zn2+; D-Glucose; Sucrose; Dulcose; D-Serine; GABA; L-Serine; D-Methionine; N-Acetyl-D-glucosamine; Ursin; XAN; Riboflavin; Sorbitol; D-Alanine; Galactose; Mg; L-Malate; D-Mannose; L-Lysine; fe3; Mn2+; Co2+; L-Methionine S-oxide; Cl-; 2-Oxoglutarate; Hg2+; TRHL; HYXN; BIOT; O2; Uracil; L-Glutamine; K+; Thiamin; CELB; CO2; L-Tryptophan; Menaquinone 7; Ca2+; 4-Hydroxybenzoate; Heme; Dephospho-CoA; L-Phenylalanine; L-Isoleucine; L-Tyrosine; L-Histidine; Sulfate; ocdca; Spermidine; CoA; Folate; Ala-Leu; L-Valine; L-Leucine; S-Ribosylhomocysteine; Guanosine; NADP.

Boundary reactions, cytosol, both ways: Biomass.